638 (emmaatlls/git_repository_emma): Oxidative Phosphorylation
Organism: an organism or community that the file does not name
22 reactions and 48 genes.
The model file names no subsystems; reactions are grouped by the subsystem or pathway that their identifiers have in BiGG, VMH, KEGG or MetaCyc, so a group may be only a fragment of its pathway.

1. ATP synthase (four protons for one ATP) (periplasm) (ATPS4rpp), EC 3.6.3.14
   ADP [cytosol] + 4 H+ [periplasm] + Phosphate [cytosol] <-> ATP [cytosol] + H2O [cytosol] + 3 H+ [cytosol]
   Genes: PIEJJB_00969 or PIEJJB_00976 or (PIEJJB_00969 and PIEJJB_00976)

2. Cytochrome oxidase bd (ubiquinol-8: 2 protons) (CYTBD)
   2 H+ [cytosol] + 0.5 O2 [cytosol] + Ubiquinol-8 [cytosol] -> H2O [cytosol] + 2 H+ [extracellular space] + Ubiquinone-8 [cytosol]
   Genes: (PIEJJB_00832 and PIEJJB_00833) or (PIEJJB_00832 and PIEJJB_00834)

3. Glycerol-3-phosphate dehydrogenase (ubiquinone-8) (G3PD5)
   Glycerol 3-phosphate + Ubiquinone-8 -> Dihydroxyacetone phosphate + Ubiquinol-8  (cytosol)
   Genes: PIEJJB_01496

4. Glucose dehydrogenase (ubiquinone-8 as acceptor) (periplasm) (GLCDpp)
   D-Glucose [periplasm] + H2O [periplasm] + Ubiquinone-8 [cytosol] -> D-Gluconate [periplasm] + H+ [periplasm] + Ubiquinol-8 [cytosol]
   Genes: PIEJJB_01172

5. D-lactate dehydrogenase (LDH_D2)
   D-Lactate + Ubiquinone-8 -> Pyruvate + Ubiquinol-8  (cytosol)
   Genes: PIEJJB_01397

6. Pyruvate oxidase (POX)
   H2O + Pyruvate + Ubiquinone-8 -> Acetate + CO2 + Ubiquinol-8  (cytosol)
   Genes: PIEJJB_01809

7. NADH dehydrogenase (ubiquinone-8 ) (NADH5)
   H+ + NADH + Ubiquinone-8 -> NAD+ + Ubiquinol-8  (cytosol)
   Genes: PIEJJB_01125

8. NADH dehydrogenase (demethylmenaquinone-8 & 0 protons) (NADH9)
   2-Demethylmenaquinone 8 + H+ + NADH -> 2-Demethylmenaquinol 8 + NAD+  (cytosol)
   Genes: PIEJJB_01125 or (PIEJJB_02937 and PIEJJB_02938 and PIEJJB_02939 and PIEJJB_02941 and PIEJJB_02942 and PIEJJB_02943 and PIEJJB_02944 and PIEJJB_02945 and PIEJJB_02946 and PIEJJB_02947 and PIEJJB_02948 and PIEJJB_02949 and PIEJJB_02950 and PIEJJB_02951)

9. NADPH Quinone Reductase (Ubiquinone-8) (NADPHQR2)
   H+ + NADPH + Ubiquinone-8 -> NADP+ + Ubiquinol-8  (cytosol)
   Genes: PIEJJB_03874

10. NAD transhydrogenase (NADTRHD), EC 1.6.1.1, 1.6.1.2, 1.6.1.3
   NAD+ + NADPH -> NADH + NADP+  (cytosol)
   Genes: PIEJJB_01132 or (PIEJJB_01132 and PIEJJB_01133 and PIEJJB_01134)

11. Nitrate reductase (Ubiquinol-8) (NO3R1)
   2 H+ [cytosol] + Nitrate [cytosol] + Ubiquinol-8 [cytosol] -> H2O [cytosol] + 2 H+ [extracellular space] + Nitrite [cytosol] + Ubiquinone-8 [cytosol]
   Genes: PIEJJB_03330 or (PIEJJB_03327 and PIEJJB_03328 and PIEJJB_03329 and PIEJJB_03330)

12. Nitrite Reductase (NADH) (NTRIR2x), EC 1.7.1.15, 1.7.1.4
   5 H+ + 3 NADH + Nitrite -> 2 H2O + 3 NAD+ + Ammonium  (cytosol)
   Genes: PIEJJB_00428 or PIEJJB_00429 or (PIEJJB_00428 and PIEJJB_00429) or (PIEJJB_00428 and PIEJJB_03315) or (PIEJJB_00428 and PIEJJB_03339)

13. Polyphosphate kinase (PPK)
   ATP + Phosphate -> ADP + Diphosphate  (cytosol)
   Genes: PIEJJB_00377

14. Polyphosphate kinase (PPK2)
   ATP + Diphosphate -> ADP + Inorganic triphosphate  (cytosol)
   Genes: PIEJJB_00377 or PIEJJB_02828

15. NAD(P) transhydrogenase (periplasm) (THD2pp), EC 1.6.1.1
   2 H+ [periplasm] + NADH [cytosol] + NADP+ [cytosol] -> 2 H+ [cytosol] + NAD+ [cytosol] + NADPH [cytosol]
   Genes: PIEJJB_01132

16. Thioredoxin reductase (NADPH) (TRDR), EC 1.6.4.5, 1.8.1.9
   H+ + NADPH + Oxidized thioredoxin -> NADP+ + Reduced thioredoxin  (cytosol)
   Genes: PIEJJB_00169 or PIEJJB_01689 or PIEJJB_02202 or PIEJJB_02203 or PIEJJB_03590

17. Ubiquinol   cytochrome c reductase (CYO1_KT)
   2 Ferricytochrome c C42H52FeN8O6S2 [cytosol] + 2 H+ [cytosol] + Ubiquinol-8 [cytosol] -> 2 Ferrocytochrome c C42H53FeN8O6S2 [cytosol] + 2 H+ [periplasm] + Ubiquinone-8 [cytosol]

18. CYO1b
   2 Ferrocytochrome c C42H53FeN8O6S2 + 0.5 O2 -> 2 Ferricytochrome c C42H52FeN8O6S2 + H2O  (cytosol)
   Genes: PIEJJB_00531 and PIEJJB_00639 and PIEJJB_00645 and PIEJJB_00646

19. Cytochrome oxidase bd (menaquinol-8: 2 protons) (periplasm) (CYTBD2pp)
   2 H+ [cytosol] + Menaquinol 8 [cytosol] + 0.5 O2 [cytosol] -> H2O [cytosol] + 2 H+ [periplasm] + Menaquinone 8 [cytosol]
   Genes: PIEJJB_03551

20. NADH dehydrogenase (menaquinone-8 & 0 protons) (NADH10)
   H+ + Menaquinone 8 + NADH -> Menaquinol 8 + NAD+  (cytosol)
   Genes: PIEJJB_01125 or (PIEJJB_02937 and PIEJJB_02938 and PIEJJB_02939 and PIEJJB_02941 and PIEJJB_02942 and PIEJJB_02943 and PIEJJB_02944 and PIEJJB_02945 and PIEJJB_02946 and PIEJJB_02947 and PIEJJB_02948 and PIEJJB_02949 and PIEJJB_02950 and PIEJJB_02951)

21. Nitrate reductase (Menaquinol-8) (NO3R2)
   2 H+ [cytosol] + Menaquinol 8 [cytosol] + Nitrate [cytosol] -> H2O [cytosol] + 2 H+ [extracellular space] + Menaquinone 8 [cytosol] + Nitrite [cytosol]
   Genes: PIEJJB_03327 and PIEJJB_03328 and PIEJJB_03329 and PIEJJB_03330

22. Quinol monooxygenase (menaquinol 8) (QMO3)
   Menaquinol 8 + 2 O2 -> 2 H+ + Menaquinone 8 + 2 Superoxide anion  (cytosol)

Genes: PIEJJB_00969, PIEJJB_00976, PIEJJB_00531, PIEJJB_00639, PIEJJB_00645, PIEJJB_00646, PIEJJB_00832, PIEJJB_00833, PIEJJB_00834, PIEJJB_03551, PIEJJB_01496, PIEJJB_01172, PIEJJB_01397, PIEJJB_01125, PIEJJB_02937, PIEJJB_02938, PIEJJB_02939, PIEJJB_02941, PIEJJB_02942, PIEJJB_02943, PIEJJB_02944, PIEJJB_02945, PIEJJB_02946, PIEJJB_02947, PIEJJB_02948, PIEJJB_02949, PIEJJB_02950, PIEJJB_02951, PIEJJB_03874, PIEJJB_01132, PIEJJB_01133, PIEJJB_01134, PIEJJB_03330, PIEJJB_03327, PIEJJB_03328, PIEJJB_03329, PIEJJB_00428, PIEJJB_00429, PIEJJB_03315, PIEJJB_03339, PIEJJB_01809, PIEJJB_00377, PIEJJB_02828, PIEJJB_00169, PIEJJB_01689, PIEJJB_02202, PIEJJB_02203, PIEJJB_03590